One subsystem of Lactobacillus taiwanensis strain 114t (Tjmoutinho/Lactobacillus), a genome-scale metabolic model of Lactobacillus taiwanensis: 3 reactions and 2 genes.
The model file names no subsystems; reactions are grouped by the subsystem or pathway that their identifiers have in BiGG, VMH, KEGG or MetaCyc, so a group may be only a fragment of its pathway.

1. beta-D-Galactosyl-1,4-beta-D-glucosylceramide galactohydrolase, EC 3.2.1.23
   H2O + LacCer <=> Galactose + Glucocerebroside  (cytosol)
   Genes: 508451_._11_._peg_._8

2. beta-D-Galactosyl-1,4-beta-D-glucosylceramide galactohydrolase, EC 3.2.1.23
   H2O + LacCer <=> beta D-Galactose + Glucocerebroside  (cytosol)
   Genes: 508451_._11_._peg_._8

3. Sphingomyelin cholinephosphohydrolase, EC 3.1.4.12
   H2O + Sphingomyelin <=> H+ + Ceramide + Phosphocholine  (cytosol)
   Genes: 508451_._11_._peg_._134

Subsystem: Sphingolipid metabolism